ROS detoxification in Bacillus cereus W
Subsystem of AGORA2 Bacillus cereus W, a genome-scale metabolic model of Bacillus cereus W, version 2.01. It holds 3 reactions and 22 genes.

1. Superoxide Dismutase, EC 1.15.1.1
   2 H+ + 2 superoxide → Hydrogen peroxide + O2  (cytosol)
   Genes: (BCW_RS16070 or BCW_RS21685) or BCW_RS25650 or BCW_RS05205
   KEGG R00275; MetaNetX MNXR104498

2. hydrogen peroxide reductase (thioredoxin), EC 1.11.1.7
   Hydrogen peroxide + Reduced thioredoxin → 2 H2O + Oxidized thioredoxin  (cytosol)
   Genes: WP_000634879.1 or BCW_RS17395 or BCW_RS04815 or BCW_RS24365 or BCW_RS10505 or WP_001053279.1 or BCW_RS14040 or BCW_RS13160 or WP_000842722.1 or BCW_RS09860
   MetaNetX MNXR84323

3. Hydrogen-Peroxide:Hydrogen-Peroxide Oxidoreductase Ec:1.11.1.6
   2 Hydrogen peroxide → 2 H2O + O2  (cytosol)
   Genes: (BCW_RS00965 or WP_000504442.1 or WP_001069158.1 or BCW_RS16955 or WP_001982124.1 or WP_000500339.1 or BCW_RS01650 or BCW_RS22255) or (BCW_RS00965 or WP_000504442.1 or BCW_RS16955 or WP_001069158.1 or BCW_RS01650 or WP_000500339.1 or WP_001982124.1 or BCW_RS22255)
   MetaNetX MNXR1045